D-Glutamine and D-glutamate metabolism in an organism or community that the file does not name
Subsystem of AAA278O22_SEED_model (joshamilton/Hamilton_acI_2017), a genome-scale metabolic model of an organism or community that the file does not name. It holds 3 reactions and 3 genes.
The model file names no subsystems; reactions are grouped by the subsystem or pathway that their identifiers have in BiGG, VMH, KEGG or MetaCyc, so a group may be only a fragment of its pathway.

- L-Glutamate <-> D-Glutamate in the cytosol_0. L-Glutamate racemase (EC 5.1.1.3), encoded by AAA278O22_CDS_1303.
- UDP-N-acetylmuramoyl-L-alanine + D-Glutamate + ATP -> H+ + Phosphate + UDP-N-acetylmuramoyl-L-alanyl-D-glutamate + ADP in the cytosol_0. UDP-N-acetylmuramoyl-L-alanine:D-glutamate ligase(ADP-forming) (EC 6.3.2.9), encoded by AAA278O22_CDS_2195.
- UDP-MurNAc + ATP + L-Alanine -> UDP-N-acetylmuramoyl-L-alanine + H+ + Phosphate + ADP in the cytosol_0. UDP-N-acetylmuramate:L-alanine ligase (ADP-forming) (EC 6.3.2.8), encoded by AAA278O22_CDS_2198.

Genes: AAA278O22_CDS_1303, AAA278O22_CDS_2198, AAA278O22_CDS_2195